# Cardiolipin synthase (CMP-forming) (CRD1, UniProt Q07560) (part 62 of 75)

Organism: Saccharomyces cerevisiae S288C

## Reactions catalysed
PG(12:0/15:1(11Z)) + CDP-DG(16:1(11Z)/29:0) => CL(12:0/15:1(11Z)/16:1(11Z)/29:0) + Cytidine monophosphate + Hydrogen Ion
PG(12:0/15:1(11Z)) + CDP-DG(16:1(9Z)/23:1(11Z)) => CL(12:0/15:1(11Z)/16:1(9Z)/23:1(11Z)) + Cytidine monophosphate + Hydrogen Ion
PG(12:0/15:1(11Z)) + CDP-DG(16:1(9Z)/23:1(9Z)) => CL(12:0/15:1(11Z)/16:1(9Z)/23:1(9Z)) + Cytidine monophosphate + Hydrogen Ion
PG(12:0/15:1(11Z)) + CDP-DG(16:1(9Z)/25:0) => CL(12:0/15:1(11Z)/16:1(9Z)/25:0) + Cytidine monophosphate + Hydrogen Ion
PG(12:0/15:1(11Z)) + CDP-DG(16:1(9Z)/25:1(11Z)) => CL(12:0/15:1(11Z)/16:1(9Z)/25:1(11Z)) + Cytidine monophosphate + Hydrogen Ion
PG(12:0/15:1(11Z)) + CDP-DG(16:1(9Z)/25:1(9Z)) => CL(12:0/15:1(11Z)/16:1(9Z)/25:1(9Z)) + Cytidine monophosphate + Hydrogen Ion
PG(12:0/15:1(11Z)) + CDP-DG(16:1(9Z)/27:0) => CL(12:0/15:1(11Z)/16:1(9Z)/27:0) + Cytidine monophosphate + Hydrogen Ion
PG(12:0/15:1(11Z)) + CDP-DG(16:1(9Z)/27:1(11Z)) => CL(12:0/15:1(11Z)/16:1(9Z)/27:1(11Z)) + Cytidine monophosphate + Hydrogen Ion
PG(12:0/15:1(11Z)) + CDP-DG(16:1(9Z)/27:1(9Z)) => CL(12:0/15:1(11Z)/16:1(9Z)/27:1(9Z)) + Cytidine monophosphate + Hydrogen Ion
PG(12:0/15:1(11Z)) + CDP-DG(16:1(9Z)/29:0) => CL(12:0/15:1(11Z)/16:1(9Z)/29:0) + Cytidine monophosphate + Hydrogen Ion
PG(12:0/15:1(11Z)) + CDP-DG(18:0/23:1(11Z)) => CL(12:0/15:1(11Z)/18:0/23:1(11Z)) + Cytidine monophosphate + Hydrogen Ion
PG(12:0/15:1(11Z)) + CDP-DG(18:0/23:1(9Z)) => CL(12:0/15:1(11Z)/18:0/23:1(9Z)) + Cytidine monophosphate + Hydrogen Ion
PG(12:0/15:1(11Z)) + CDP-DG(18:0/25:0) => CL(12:0/15:1(11Z)/18:0/25:0) + Cytidine monophosphate + Hydrogen Ion
PG(12:0/15:1(11Z)) + CDP-DG(18:0/25:1(11Z)) => CL(12:0/15:1(11Z)/18:0/25:1(11Z)) + Cytidine monophosphate + Hydrogen Ion
PG(12:0/15:1(11Z)) + CDP-DG(18:0/25:1(9Z)) => CL(12:0/15:1(11Z)/18:0/25:1(9Z)) + Cytidine monophosphate + Hydrogen Ion
PG(12:0/15:1(11Z)) + CDP-DG(18:0/27:0) => CL(12:0/15:1(11Z)/18:0/27:0) + Cytidine monophosphate + Hydrogen Ion
PG(12:0/15:1(11Z)) + CDP-DG(18:0/27:1(11Z)) => CL(12:0/15:1(11Z)/18:0/27:1(11Z)) + Cytidine monophosphate + Hydrogen Ion
PG(12:0/15:1(11Z)) + CDP-DG(18:0/27:1(9Z)) => CL(12:0/15:1(11Z)/18:0/27:1(9Z)) + Cytidine monophosphate + Hydrogen Ion
PG(12:0/15:1(11Z)) + CDP-DG(18:1(11Z)/23:1(11Z)) => CL(12:0/15:1(11Z)/18:1(11Z)/23:1(11Z)) + Cytidine monophosphate + Hydrogen Ion
PG(12:0/15:1(11Z)) + CDP-DG(18:1(11Z)/23:1(9Z)) => CL(12:0/15:1(11Z)/18:1(11Z)/23:1(9Z)) + Cytidine monophosphate + Hydrogen Ion
PG(12:0/15:1(11Z)) + CDP-DG(18:1(11Z)/25:0) => CL(12:0/15:1(11Z)/18:1(11Z)/25:0) + Cytidine monophosphate + Hydrogen Ion
PG(12:0/15:1(11Z)) + CDP-DG(18:1(11Z)/25:1(11Z)) => CL(12:0/15:1(11Z)/18:1(11Z)/25:1(11Z)) + Cytidine monophosphate + Hydrogen Ion
PG(12:0/15:1(11Z)) + CDP-DG(18:1(11Z)/25:1(9Z)) => CL(12:0/15:1(11Z)/18:1(11Z)/25:1(9Z)) + Cytidine monophosphate + Hydrogen Ion
PG(12:0/15:1(11Z)) + CDP-DG(18:1(11Z)/27:0) => CL(12:0/15:1(11Z)/18:1(11Z)/27:0) + Cytidine monophosphate + Hydrogen Ion
PG(12:0/15:1(11Z)) + CDP-DG(18:1(11Z)/27:1(11Z)) => CL(12:0/15:1(11Z)/18:1(11Z)/27:1(11Z)) + Cytidine monophosphate + Hydrogen Ion
PG(12:0/15:1(11Z)) + CDP-DG(18:1(11Z)/27:1(9Z)) => CL(12:0/15:1(11Z)/18:1(11Z)/27:1(9Z)) + Cytidine monophosphate + Hydrogen Ion
PG(12:0/15:1(11Z)) + CDP-DG(18:1(9Z)/23:1(11Z)) => CL(12:0/15:1(11Z)/18:1(9Z)/23:1(11Z)) + Cytidine monophosphate + Hydrogen Ion
PG(12:0/15:1(11Z)) + CDP-DG(18:1(9Z)/23:1(9Z)) => CL(12:0/15:1(11Z)/18:1(9Z)/23:1(9Z)) + Cytidine monophosphate + Hydrogen Ion
PG(12:0/15:1(11Z)) + CDP-DG(18:1(9Z)/25:0) => CL(12:0/15:1(11Z)/18:1(9Z)/25:0) + Cytidine monophosphate + Hydrogen Ion
PG(12:0/15:1(11Z)) + CDP-DG(18:1(9Z)/25:1(11Z)) => CL(12:0/15:1(11Z)/18:1(9Z)/25:1(11Z)) + Cytidine monophosphate + Hydrogen Ion
PG(12:0/15:1(11Z)) + CDP-DG(18:1(9Z)/25:1(9Z)) => CL(12:0/15:1(11Z)/18:1(9Z)/25:1(9Z)) + Cytidine monophosphate + Hydrogen Ion
PG(12:0/15:1(11Z)) + CDP-DG(18:1(9Z)/27:0) => CL(12:0/15:1(11Z)/18:1(9Z)/27:0) + Cytidine monophosphate + Hydrogen Ion
PG(12:0/15:1(11Z)) + CDP-DG(18:1(9Z)/27:1(11Z)) => CL(12:0/15:1(11Z)/18:1(9Z)/27:1(11Z)) + Cytidine monophosphate + Hydrogen Ion
PG(12:0/15:1(11Z)) + CDP-DG(18:1(9Z)/27:1(9Z)) => CL(12:0/15:1(11Z)/18:1(9Z)/27:1(9Z)) + Cytidine monophosphate + Hydrogen Ion
PG(12:0/15:1(11Z)) + CDP-DG(20:0/23:1(11Z)) => CL(12:0/15:1(11Z)/20:0/23:1(11Z)) + Cytidine monophosphate + Hydrogen Ion
PG(12:0/15:1(11Z)) + CDP-DG(20:0/23:1(9Z)) => CL(12:0/15:1(11Z)/20:0/23:1(9Z)) + Cytidine monophosphate + Hydrogen Ion
PG(12:0/15:1(11Z)) + CDP-DG(20:0/25:0) => CL(12:0/15:1(11Z)/20:0/25:0) + Cytidine monophosphate + Hydrogen Ion
PG(12:0/15:1(11Z)) + CDP-DG(20:0/25:1(11Z)) => CL(12:0/15:1(11Z)/20:0/25:1(11Z)) + Cytidine monophosphate + Hydrogen Ion
PG(12:0/15:1(11Z)) + CDP-DG(20:0/25:1(9Z)) => CL(12:0/15:1(11Z)/20:0/25:1(9Z)) + Cytidine monophosphate + Hydrogen Ion
PG(12:0/15:1(11Z)) + CDP-DG(20:1(11Z)/23:1(11Z)) => CL(12:0/15:1(11Z)/20:1(11Z)/23:1(11Z)) + Cytidine monophosphate + Hydrogen Ion
PG(12:0/15:1(11Z)) + CDP-DG(20:1(11Z)/23:1(9Z)) => CL(12:0/15:1(11Z)/20:1(11Z)/23:1(9Z)) + Cytidine monophosphate + Hydrogen Ion
PG(12:0/15:1(11Z)) + CDP-DG(20:1(11Z)/25:0) => CL(12:0/15:1(11Z)/20:1(11Z)/25:0) + Cytidine monophosphate + Hydrogen Ion
PG(12:0/15:1(11Z)) + CDP-DG(20:1(11Z)/25:1(11Z)) => CL(12:0/15:1(11Z)/20:1(11Z)/25:1(11Z)) + Cytidine monophosphate + Hydrogen Ion
PG(12:0/15:1(11Z)) + CDP-DG(20:1(11Z)/25:1(9Z)) => CL(12:0/15:1(11Z)/20:1(11Z)/25:1(9Z)) + Cytidine monophosphate + Hydrogen Ion
PG(12:0/15:1(11Z)) + CDP-DG(20:1(13Z)/23:1(11Z)) => CL(12:0/15:1(11Z)/20:1(13Z)/23:1(11Z)) + Cytidine monophosphate + Hydrogen Ion
PG(12:0/15:1(11Z)) + CDP-DG(20:1(13Z)/23:1(9Z)) => CL(12:0/15:1(11Z)/20:1(13Z)/23:1(9Z)) + Cytidine monophosphate + Hydrogen Ion
PG(12:0/15:1(11Z)) + CDP-DG(20:1(13Z)/25:0) => CL(12:0/15:1(11Z)/20:1(13Z)/25:0) + Cytidine monophosphate + Hydrogen Ion
PG(12:0/15:1(11Z)) + CDP-DG(20:1(13Z)/25:1(11Z)) => CL(12:0/15:1(11Z)/20:1(13Z)/25:1(11Z)) + Cytidine monophosphate + Hydrogen Ion
PG(12:0/15:1(11Z)) + CDP-DG(20:1(13Z)/25:1(9Z)) => CL(12:0/15:1(11Z)/20:1(13Z)/25:1(9Z)) + Cytidine monophosphate + Hydrogen Ion
PG(12:0/15:1(11Z)) + CDP-DG(22:0/23:1(11Z)) => CL(12:0/15:1(11Z)/22:0/23:1(11Z)) + Cytidine monophosphate + Hydrogen Ion
PG(12:0/15:1(11Z)) + CDP-DG(22:0/23:1(9Z)) => CL(12:0/15:1(11Z)/22:0/23:1(9Z)) + Cytidine monophosphate + Hydrogen Ion
PG(12:0/15:1(11Z)) + CDP-DG(22:1(11Z)/23:1(11Z)) => CL(12:0/15:1(11Z)/22:1(11Z)/23:1(11Z)) + Cytidine monophosphate + Hydrogen Ion
PG(12:0/15:1(11Z)) + CDP-DG(22:1(11Z)/23:1(9Z)) => CL(12:0/15:1(11Z)/22:1(11Z)/23:1(9Z)) + Cytidine monophosphate + Hydrogen Ion
PG(12:0/15:1(11Z)) + CDP-DG(22:1(9Z)/23:1(11Z)) => CL(12:0/15:1(11Z)/22:1(9Z)/23:1(11Z)) + Cytidine monophosphate + Hydrogen Ion
PG(12:0/15:1(11Z)) + CDP-DG(22:1(9Z)/23:1(9Z)) => CL(12:0/15:1(11Z)/22:1(9Z)/23:1(9Z)) + Cytidine monophosphate + Hydrogen Ion
PG(12:0/15:1(9Z)) + CDP-DG(15:1(11Z)/18:0) => CL(12:0/15:1(9Z)/15:1(11Z)/18:0) + Cytidine monophosphate + Hydrogen Ion
PG(12:0/15:1(9Z)) + CDP-DG(15:1(11Z)/18:1(11Z)) => CL(12:0/15:1(9Z)/15:1(11Z)/18:1(11Z)) + Cytidine monophosphate + Hydrogen Ion
PG(12:0/15:1(9Z)) + CDP-DG(15:1(11Z)/18:1(9Z)) => CL(12:0/15:1(9Z)/15:1(11Z)/18:1(9Z)) + Cytidine monophosphate + Hydrogen Ion
PG(12:0/15:1(9Z)) + CDP-DG(15:1(11Z)/20:0) => CL(12:0/15:1(9Z)/15:1(11Z)/20:0) + Cytidine monophosphate + Hydrogen Ion
PG(12:0/15:1(9Z)) + CDP-DG(15:1(11Z)/20:1(11Z)) => CL(12:0/15:1(9Z)/15:1(11Z)/20:1(11Z)) + Cytidine monophosphate + Hydrogen Ion
PG(12:0/15:1(9Z)) + CDP-DG(15:1(11Z)/20:1(13Z)) => CL(12:0/15:1(9Z)/15:1(11Z)/20:1(13Z)) + Cytidine monophosphate + Hydrogen Ion
PG(12:0/15:1(9Z)) + CDP-DG(15:1(11Z)/22:0) => CL(12:0/15:1(9Z)/15:1(11Z)/22:0) + Cytidine monophosphate + Hydrogen Ion
PG(12:0/15:1(9Z)) + CDP-DG(15:1(11Z)/22:1(11Z)) => CL(12:0/15:1(9Z)/15:1(11Z)/22:1(11Z)) + Cytidine monophosphate + Hydrogen Ion
PG(12:0/15:1(9Z)) + CDP-DG(15:1(11Z)/22:1(9Z)) => CL(12:0/15:1(9Z)/15:1(11Z)/22:1(9Z)) + Cytidine monophosphate + Hydrogen Ion
PG(12:0/15:1(9Z)) + CDP-DG(15:1(11Z)/24:0) => CL(12:0/15:1(9Z)/15:1(11Z)/24:0) + Cytidine monophosphate + Hydrogen Ion
PG(12:0/15:1(9Z)) + CDP-DG(15:1(11Z)/24:1(11Z)) => CL(12:0/15:1(9Z)/15:1(11Z)/24:1(11Z)) + Cytidine monophosphate + Hydrogen Ion
PG(12:0/15:1(9Z)) + CDP-DG(15:1(11Z)/24:1(9Z)) => CL(12:0/15:1(9Z)/15:1(11Z)/24:1(9Z)) + Cytidine monophosphate + Hydrogen Ion
PG(12:0/15:1(9Z)) + CDP-DG(15:1(11Z)/26:0) => CL(12:0/15:1(9Z)/15:1(11Z)/26:0) + Cytidine monophosphate + Hydrogen Ion
PG(12:0/15:1(9Z)) + CDP-DG(15:1(11Z)/26:1(11Z)) => CL(12:0/15:1(9Z)/15:1(11Z)/26:1(11Z)) + Cytidine monophosphate + Hydrogen Ion
PG(12:0/15:1(9Z)) + CDP-DG(15:1(11Z)/26:1(9Z)) => CL(12:0/15:1(9Z)/15:1(11Z)/26:1(9Z)) + Cytidine monophosphate + Hydrogen Ion
PG(12:0/15:1(9Z)) + CDP-DG(15:1(11Z)/28:0) => CL(12:0/15:1(9Z)/15:1(11Z)/28:0) + Cytidine monophosphate + Hydrogen Ion
PG(12:0/15:1(9Z)) + CDP-DG(15:1(11Z)/28:1(11Z)) => CL(12:0/15:1(9Z)/15:1(11Z)/28:1(11Z)) + Cytidine monophosphate + Hydrogen Ion
PG(12:0/15:1(9Z)) + CDP-DG(15:1(11Z)/28:1(9Z)) => CL(12:0/15:1(9Z)/15:1(11Z)/28:1(9Z)) + Cytidine monophosphate + Hydrogen Ion
PG(12:0/15:1(9Z)) + CDP-DG(15:1(11Z)/30:0) => CL(12:0/15:1(9Z)/15:1(11Z)/30:0) + Cytidine monophosphate + Hydrogen Ion
PG(12:0/15:1(9Z)) + CDP-DG(15:1(9Z)/18:0) => CL(12:0/15:1(9Z)/15:1(9Z)/18:0) + Cytidine monophosphate + Hydrogen Ion
PG(12:0/15:1(9Z)) + CDP-DG(15:1(9Z)/18:1(11Z)) => CL(12:0/15:1(9Z)/15:1(9Z)/18:1(11Z)) + Cytidine monophosphate + Hydrogen Ion
PG(12:0/15:1(9Z)) + CDP-DG(15:1(9Z)/18:1(9Z)) => CL(12:0/15:1(9Z)/15:1(9Z)/18:1(9Z)) + Cytidine monophosphate + Hydrogen Ion
PG(12:0/15:1(9Z)) + CDP-DG(15:1(9Z)/20:0) => CL(12:0/15:1(9Z)/15:1(9Z)/20:0) + Cytidine monophosphate + Hydrogen Ion
PG(12:0/15:1(9Z)) + CDP-DG(15:1(9Z)/20:1(11Z)) => CL(12:0/15:1(9Z)/15:1(9Z)/20:1(11Z)) + Cytidine monophosphate + Hydrogen Ion
PG(12:0/15:1(9Z)) + CDP-DG(15:1(9Z)/20:1(13Z)) => CL(12:0/15:1(9Z)/15:1(9Z)/20:1(13Z)) + Cytidine monophosphate + Hydrogen Ion
PG(12:0/15:1(9Z)) + CDP-DG(15:1(9Z)/22:0) => CL(12:0/15:1(9Z)/15:1(9Z)/22:0) + Cytidine monophosphate + Hydrogen Ion
PG(12:0/15:1(9Z)) + CDP-DG(15:1(9Z)/22:1(11Z)) => CL(12:0/15:1(9Z)/15:1(9Z)/22:1(11Z)) + Cytidine monophosphate + Hydrogen Ion
PG(12:0/15:1(9Z)) + CDP-DG(15:1(9Z)/22:1(9Z)) => CL(12:0/15:1(9Z)/15:1(9Z)/22:1(9Z)) + Cytidine monophosphate + Hydrogen Ion
PG(12:0/15:1(9Z)) + CDP-DG(15:1(9Z)/24:0) => CL(12:0/15:1(9Z)/15:1(9Z)/24:0) + Cytidine monophosphate + Hydrogen Ion
PG(12:0/15:1(9Z)) + CDP-DG(15:1(9Z)/24:1(11Z)) => CL(12:0/15:1(9Z)/15:1(9Z)/24:1(11Z)) + Cytidine monophosphate + Hydrogen Ion
PG(12:0/15:1(9Z)) + CDP-DG(15:1(9Z)/24:1(9Z)) => CL(12:0/15:1(9Z)/15:1(9Z)/24:1(9Z)) + Cytidine monophosphate + Hydrogen Ion
PG(12:0/15:1(9Z)) + CDP-DG(15:1(9Z)/26:0) => CL(12:0/15:1(9Z)/15:1(9Z)/26:0) + Cytidine monophosphate + Hydrogen Ion
PG(12:0/15:1(9Z)) + CDP-DG(15:1(9Z)/26:1(11Z)) => CL(12:0/15:1(9Z)/15:1(9Z)/26:1(11Z)) + Cytidine monophosphate + Hydrogen Ion
PG(12:0/15:1(9Z)) + CDP-DG(15:1(9Z)/26:1(9Z)) => CL(12:0/15:1(9Z)/15:1(9Z)/26:1(9Z)) + Cytidine monophosphate + Hydrogen Ion
PG(12:0/15:1(9Z)) + CDP-DG(15:1(9Z)/28:0) => CL(12:0/15:1(9Z)/15:1(9Z)/28:0) + Cytidine monophosphate + Hydrogen Ion
PG(12:0/15:1(9Z)) + CDP-DG(15:1(9Z)/28:1(11Z)) => CL(12:0/15:1(9Z)/15:1(9Z)/28:1(11Z)) + Cytidine monophosphate + Hydrogen Ion
PG(12:0/15:1(9Z)) + CDP-DG(15:1(9Z)/28:1(9Z)) => CL(12:0/15:1(9Z)/15:1(9Z)/28:1(9Z)) + Cytidine monophosphate + Hydrogen Ion
PG(12:0/15:1(9Z)) + CDP-DG(15:1(9Z)/30:0) => CL(12:0/15:1(9Z)/15:1(9Z)/30:0) + Cytidine monophosphate + Hydrogen Ion
PG(12:0/15:1(9Z)) + CDP-DG(16:0/23:1(11Z)) => CL(12:0/15:1(9Z)/16:0/23:1(11Z)) + Cytidine monophosphate + Hydrogen Ion
PG(12:0/15:1(9Z)) + CDP-DG(16:0/23:1(9Z)) => CL(12:0/15:1(9Z)/16:0/23:1(9Z)) + Cytidine monophosphate + Hydrogen Ion
PG(12:0/15:1(9Z)) + CDP-DG(16:0/25:0) => CL(12:0/15:1(9Z)/16:0/25:0) + Cytidine monophosphate + Hydrogen Ion
PG(12:0/15:1(9Z)) + CDP-DG(16:0/25:1(11Z)) => CL(12:0/15:1(9Z)/16:0/25:1(11Z)) + Cytidine monophosphate + Hydrogen Ion
PG(12:0/15:1(9Z)) + CDP-DG(16:0/25:1(9Z)) => CL(12:0/15:1(9Z)/16:0/25:1(9Z)) + Cytidine monophosphate + Hydrogen Ion
PG(12:0/15:1(9Z)) + CDP-DG(16:0/27:0) => CL(12:0/15:1(9Z)/16:0/27:0) + Cytidine monophosphate + Hydrogen Ion
PG(12:0/15:1(9Z)) + CDP-DG(16:0/27:1(11Z)) => CL(12:0/15:1(9Z)/16:0/27:1(11Z)) + Cytidine monophosphate + Hydrogen Ion
PG(12:0/15:1(9Z)) + CDP-DG(16:0/27:1(9Z)) => CL(12:0/15:1(9Z)/16:0/27:1(9Z)) + Cytidine monophosphate + Hydrogen Ion
PG(12:0/15:1(9Z)) + CDP-DG(16:0/29:0) => CL(12:0/15:1(9Z)/16:0/29:0) + Cytidine monophosphate + Hydrogen Ion
PG(12:0/15:1(9Z)) + CDP-DG(16:1(11Z)/23:1(11Z)) => CL(12:0/15:1(9Z)/16:1(11Z)/23:1(11Z)) + Cytidine monophosphate + Hydrogen Ion
PG(12:0/15:1(9Z)) + CDP-DG(16:1(11Z)/23:1(9Z)) => CL(12:0/15:1(9Z)/16:1(11Z)/23:1(9Z)) + Cytidine monophosphate + Hydrogen Ion
PG(12:0/15:1(9Z)) + CDP-DG(16:1(11Z)/25:0) => CL(12:0/15:1(9Z)/16:1(11Z)/25:0) + Cytidine monophosphate + Hydrogen Ion
PG(12:0/15:1(9Z)) + CDP-DG(16:1(11Z)/25:1(11Z)) => CL(12:0/15:1(9Z)/16:1(11Z)/25:1(11Z)) + Cytidine monophosphate + Hydrogen Ion
PG(12:0/15:1(9Z)) + CDP-DG(16:1(11Z)/25:1(9Z)) => CL(12:0/15:1(9Z)/16:1(11Z)/25:1(9Z)) + Cytidine monophosphate + Hydrogen Ion
PG(12:0/15:1(9Z)) + CDP-DG(16:1(11Z)/27:0) => CL(12:0/15:1(9Z)/16:1(11Z)/27:0) + Cytidine monophosphate + Hydrogen Ion
PG(12:0/15:1(9Z)) + CDP-DG(16:1(11Z)/27:1(11Z)) => CL(12:0/15:1(9Z)/16:1(11Z)/27:1(11Z)) + Cytidine monophosphate + Hydrogen Ion
PG(12:0/15:1(9Z)) + CDP-DG(16:1(11Z)/27:1(9Z)) => CL(12:0/15:1(9Z)/16:1(11Z)/27:1(9Z)) + Cytidine monophosphate + Hydrogen Ion
PG(12:0/15:1(9Z)) + CDP-DG(16:1(11Z)/29:0) => CL(12:0/15:1(9Z)/16:1(11Z)/29:0) + Cytidine monophosphate + Hydrogen Ion
PG(12:0/15:1(9Z)) + CDP-DG(16:1(9Z)/23:1(11Z)) => CL(12:0/15:1(9Z)/16:1(9Z)/23:1(11Z)) + Cytidine monophosphate + Hydrogen Ion
PG(12:0/15:1(9Z)) + CDP-DG(16:1(9Z)/23:1(9Z)) => CL(12:0/15:1(9Z)/16:1(9Z)/23:1(9Z)) + Cytidine monophosphate + Hydrogen Ion
PG(12:0/15:1(9Z)) + CDP-DG(16:1(9Z)/25:0) => CL(12:0/15:1(9Z)/16:1(9Z)/25:0) + Cytidine monophosphate + Hydrogen Ion
PG(12:0/15:1(9Z)) + CDP-DG(16:1(9Z)/25:1(11Z)) => CL(12:0/15:1(9Z)/16:1(9Z)/25:1(11Z)) + Cytidine monophosphate + Hydrogen Ion
PG(12:0/15:1(9Z)) + CDP-DG(16:1(9Z)/25:1(9Z)) => CL(12:0/15:1(9Z)/16:1(9Z)/25:1(9Z)) + Cytidine monophosphate + Hydrogen Ion
PG(12:0/15:1(9Z)) + CDP-DG(16:1(9Z)/27:0) => CL(12:0/15:1(9Z)/16:1(9Z)/27:0) + Cytidine monophosphate + Hydrogen Ion
PG(12:0/15:1(9Z)) + CDP-DG(16:1(9Z)/27:1(11Z)) => CL(12:0/15:1(9Z)/16:1(9Z)/27:1(11Z)) + Cytidine monophosphate + Hydrogen Ion
PG(12:0/15:1(9Z)) + CDP-DG(16:1(9Z)/27:1(9Z)) => CL(12:0/15:1(9Z)/16:1(9Z)/27:1(9Z)) + Cytidine monophosphate + Hydrogen Ion
PG(12:0/15:1(9Z)) + CDP-DG(16:1(9Z)/29:0) => CL(12:0/15:1(9Z)/16:1(9Z)/29:0) + Cytidine monophosphate + Hydrogen Ion
PG(12:0/15:1(9Z)) + CDP-DG(18:0/23:1(11Z)) => CL(12:0/15:1(9Z)/18:0/23:1(11Z)) + Cytidine monophosphate + Hydrogen Ion
PG(12:0/15:1(9Z)) + CDP-DG(18:0/23:1(9Z)) => CL(12:0/15:1(9Z)/18:0/23:1(9Z)) + Cytidine monophosphate + Hydrogen Ion
PG(12:0/15:1(9Z)) + CDP-DG(18:0/25:0) => CL(12:0/15:1(9Z)/18:0/25:0) + Cytidine monophosphate + Hydrogen Ion
PG(12:0/15:1(9Z)) + CDP-DG(18:0/25:1(11Z)) => CL(12:0/15:1(9Z)/18:0/25:1(11Z)) + Cytidine monophosphate + Hydrogen Ion
PG(12:0/15:1(9Z)) + CDP-DG(18:0/25:1(9Z)) => CL(12:0/15:1(9Z)/18:0/25:1(9Z)) + Cytidine monophosphate + Hydrogen Ion
PG(12:0/15:1(9Z)) + CDP-DG(18:0/27:0) => CL(12:0/15:1(9Z)/18:0/27:0) + Cytidine monophosphate + Hydrogen Ion
PG(12:0/15:1(9Z)) + CDP-DG(18:0/27:1(11Z)) => CL(12:0/15:1(9Z)/18:0/27:1(11Z)) + Cytidine monophosphate + Hydrogen Ion
PG(12:0/15:1(9Z)) + CDP-DG(18:0/27:1(9Z)) => CL(12:0/15:1(9Z)/18:0/27:1(9Z)) + Cytidine monophosphate + Hydrogen Ion
PG(12:0/15:1(9Z)) + CDP-DG(18:1(11Z)/23:1(11Z)) => CL(12:0/15:1(9Z)/18:1(11Z)/23:1(11Z)) + Cytidine monophosphate + Hydrogen Ion
PG(12:0/15:1(9Z)) + CDP-DG(18:1(11Z)/23:1(9Z)) => CL(12:0/15:1(9Z)/18:1(11Z)/23:1(9Z)) + Cytidine monophosphate + Hydrogen Ion
PG(12:0/15:1(9Z)) + CDP-DG(18:1(11Z)/25:0) => CL(12:0/15:1(9Z)/18:1(11Z)/25:0) + Cytidine monophosphate + Hydrogen Ion
PG(12:0/15:1(9Z)) + CDP-DG(18:1(11Z)/25:1(11Z)) => CL(12:0/15:1(9Z)/18:1(11Z)/25:1(11Z)) + Cytidine monophosphate + Hydrogen Ion
PG(12:0/15:1(9Z)) + CDP-DG(18:1(11Z)/25:1(9Z)) => CL(12:0/15:1(9Z)/18:1(11Z)/25:1(9Z)) + Cytidine monophosphate + Hydrogen Ion
PG(12:0/15:1(9Z)) + CDP-DG(18:1(11Z)/27:0) => CL(12:0/15:1(9Z)/18:1(11Z)/27:0) + Cytidine monophosphate + Hydrogen Ion
PG(12:0/15:1(9Z)) + CDP-DG(18:1(11Z)/27:1(11Z)) => CL(12:0/15:1(9Z)/18:1(11Z)/27:1(11Z)) + Cytidine monophosphate + Hydrogen Ion
PG(12:0/15:1(9Z)) + CDP-DG(18:1(11Z)/27:1(9Z)) => CL(12:0/15:1(9Z)/18:1(11Z)/27:1(9Z)) + Cytidine monophosphate + Hydrogen Ion
PG(12:0/15:1(9Z)) + CDP-DG(18:1(9Z)/23:1(11Z)) => CL(12:0/15:1(9Z)/18:1(9Z)/23:1(11Z)) + Cytidine monophosphate + Hydrogen Ion
PG(12:0/15:1(9Z)) + CDP-DG(18:1(9Z)/23:1(9Z)) => CL(12:0/15:1(9Z)/18:1(9Z)/23:1(9Z)) + Cytidine monophosphate + Hydrogen Ion
PG(12:0/15:1(9Z)) + CDP-DG(18:1(9Z)/25:0) => CL(12:0/15:1(9Z)/18:1(9Z)/25:0) + Cytidine monophosphate + Hydrogen Ion
PG(12:0/15:1(9Z)) + CDP-DG(18:1(9Z)/25:1(11Z)) => CL(12:0/15:1(9Z)/18:1(9Z)/25:1(11Z)) + Cytidine monophosphate + Hydrogen Ion
PG(12:0/15:1(9Z)) + CDP-DG(18:1(9Z)/25:1(9Z)) => CL(12:0/15:1(9Z)/18:1(9Z)/25:1(9Z)) + Cytidine monophosphate + Hydrogen Ion
PG(12:0/15:1(9Z)) + CDP-DG(18:1(9Z)/27:0) => CL(12:0/15:1(9Z)/18:1(9Z)/27:0) + Cytidine monophosphate + Hydrogen Ion
PG(12:0/15:1(9Z)) + CDP-DG(18:1(9Z)/27:1(11Z)) => CL(12:0/15:1(9Z)/18:1(9Z)/27:1(11Z)) + Cytidine monophosphate + Hydrogen Ion
PG(12:0/15:1(9Z)) + CDP-DG(18:1(9Z)/27:1(9Z)) => CL(12:0/15:1(9Z)/18:1(9Z)/27:1(9Z)) + Cytidine monophosphate + Hydrogen Ion
PG(12:0/15:1(9Z)) + CDP-DG(20:0/23:1(11Z)) => CL(12:0/15:1(9Z)/20:0/23:1(11Z)) + Cytidine monophosphate + Hydrogen Ion
PG(12:0/15:1(9Z)) + CDP-DG(20:0/23:1(9Z)) => CL(12:0/15:1(9Z)/20:0/23:1(9Z)) + Cytidine monophosphate + Hydrogen Ion
PG(12:0/15:1(9Z)) + CDP-DG(20:0/25:0) => CL(12:0/15:1(9Z)/20:0/25:0) + Cytidine monophosphate + Hydrogen Ion
PG(12:0/15:1(9Z)) + CDP-DG(20:0/25:1(11Z)) => CL(12:0/15:1(9Z)/20:0/25:1(11Z)) + Cytidine monophosphate + Hydrogen Ion
PG(12:0/15:1(9Z)) + CDP-DG(20:0/25:1(9Z)) => CL(12:0/15:1(9Z)/20:0/25:1(9Z)) + Cytidine monophosphate + Hydrogen Ion
PG(12:0/15:1(9Z)) + CDP-DG(20:1(11Z)/23:1(11Z)) => CL(12:0/15:1(9Z)/20:1(11Z)/23:1(11Z)) + Cytidine monophosphate + Hydrogen Ion
PG(12:0/15:1(9Z)) + CDP-DG(20:1(11Z)/23:1(9Z)) => CL(12:0/15:1(9Z)/20:1(11Z)/23:1(9Z)) + Cytidine monophosphate + Hydrogen Ion
PG(12:0/15:1(9Z)) + CDP-DG(20:1(11Z)/25:0) => CL(12:0/15:1(9Z)/20:1(11Z)/25:0) + Cytidine monophosphate + Hydrogen Ion
PG(12:0/15:1(9Z)) + CDP-DG(20:1(11Z)/25:1(11Z)) => CL(12:0/15:1(9Z)/20:1(11Z)/25:1(11Z)) + Cytidine monophosphate + Hydrogen Ion
PG(12:0/15:1(9Z)) + CDP-DG(20:1(11Z)/25:1(9Z)) => CL(12:0/15:1(9Z)/20:1(11Z)/25:1(9Z)) + Cytidine monophosphate + Hydrogen Ion
PG(12:0/15:1(9Z)) + CDP-DG(20:1(13Z)/23:1(11Z)) => CL(12:0/15:1(9Z)/20:1(13Z)/23:1(11Z)) + Cytidine monophosphate + Hydrogen Ion
PG(12:0/15:1(9Z)) + CDP-DG(20:1(13Z)/23:1(9Z)) => CL(12:0/15:1(9Z)/20:1(13Z)/23:1(9Z)) + Cytidine monophosphate + Hydrogen Ion
PG(12:0/15:1(9Z)) + CDP-DG(20:1(13Z)/25:0) => CL(12:0/15:1(9Z)/20:1(13Z)/25:0) + Cytidine monophosphate + Hydrogen Ion
PG(12:0/15:1(9Z)) + CDP-DG(20:1(13Z)/25:1(11Z)) => CL(12:0/15:1(9Z)/20:1(13Z)/25:1(11Z)) + Cytidine monophosphate + Hydrogen Ion
PG(12:0/15:1(9Z)) + CDP-DG(20:1(13Z)/25:1(9Z)) => CL(12:0/15:1(9Z)/20:1(13Z)/25:1(9Z)) + Cytidine monophosphate + Hydrogen Ion
PG(12:0/15:1(9Z)) + CDP-DG(22:0/23:1(11Z)) => CL(12:0/15:1(9Z)/22:0/23:1(11Z)) + Cytidine monophosphate + Hydrogen Ion
PG(12:0/15:1(9Z)) + CDP-DG(22:0/23:1(9Z)) => CL(12:0/15:1(9Z)/22:0/23:1(9Z)) + Cytidine monophosphate + Hydrogen Ion
PG(12:0/15:1(9Z)) + CDP-DG(22:1(11Z)/23:1(11Z)) => CL(12:0/15:1(9Z)/22:1(11Z)/23:1(11Z)) + Cytidine monophosphate + Hydrogen Ion
PG(12:0/15:1(9Z)) + CDP-DG(22:1(11Z)/23:1(9Z)) => CL(12:0/15:1(9Z)/22:1(11Z)/23:1(9Z)) + Cytidine monophosphate + Hydrogen Ion
PG(12:0/15:1(9Z)) + CDP-DG(22:1(9Z)/23:1(11Z)) => CL(12:0/15:1(9Z)/22:1(9Z)/23:1(11Z)) + Cytidine monophosphate + Hydrogen Ion
PG(12:0/15:1(9Z)) + CDP-DG(22:1(9Z)/23:1(9Z)) => CL(12:0/15:1(9Z)/22:1(9Z)/23:1(9Z)) + Cytidine monophosphate + Hydrogen Ion
PG(12:0/16:0) + CDP-DG(16:0/16:0) => CL(12:0/16:0/16:0/16:0) + Cytidine monophosphate + Hydrogen Ion
PG(12:0/16:0) + CDP-DG(16:0/16:1(11Z)) => CL(12:0/16:0/16:0/16:1(11Z)) + Cytidine monophosphate + Hydrogen Ion
PG(12:0/16:0) + CDP-DG(16:0/16:1(9Z)) => CL(12:0/16:0/16:0/16:1(9Z)) + Cytidine monophosphate + Hydrogen Ion
PG(12:0/16:0) + CDP-DG(16:0/18:0) => CL(12:0/16:0/16:0/18:0) + Cytidine monophosphate + Hydrogen Ion
PG(12:0/16:0) + CDP-DG(16:0/18:1(11Z)) => CL(12:0/16:0/16:0/18:1(11Z)) + Cytidine monophosphate + Hydrogen Ion
PG(12:0/16:0) + CDP-DG(16:0/18:1(9Z)) => CL(12:0/16:0/16:0/18:1(9Z)) + Cytidine monophosphate + Hydrogen Ion
PG(12:0/16:0) + CDP-DG(16:0/20:0) => CL(12:0/16:0/16:0/20:0) + Cytidine monophosphate + Hydrogen Ion
PG(12:0/16:0) + CDP-DG(16:0/20:1(11Z)) => CL(12:0/16:0/16:0/20:1(11Z)) + Cytidine monophosphate + Hydrogen Ion
PG(12:0/16:0) + CDP-DG(16:0/20:1(13Z)) => CL(12:0/16:0/16:0/20:1(13Z)) + Cytidine monophosphate + Hydrogen Ion
PG(12:0/16:0) + CDP-DG(16:0/22:0) => CL(12:0/16:0/16:0/22:0) + Cytidine monophosphate + Hydrogen Ion
PG(12:0/16:0) + CDP-DG(16:0/22:1(11Z)) => CL(12:0/16:0/16:0/22:1(11Z)) + Cytidine monophosphate + Hydrogen Ion
PG(12:0/16:0) + CDP-DG(16:0/22:1(9Z)) => CL(12:0/16:0/16:0/22:1(9Z)) + Cytidine monophosphate + Hydrogen Ion
PG(12:0/16:0) + CDP-DG(16:0/24:0) => CL(12:0/16:0/16:0/24:0) + Cytidine monophosphate + Hydrogen Ion
PG(12:0/16:0) + CDP-DG(16:0/24:1(11Z)) => CL(12:0/16:0/16:0/24:1(11Z)) + Cytidine monophosphate + Hydrogen Ion
PG(12:0/16:0) + CDP-DG(16:0/24:1(9Z)) => CL(12:0/16:0/16:0/24:1(9Z)) + Cytidine monophosphate + Hydrogen Ion
PG(12:0/16:0) + CDP-DG(16:0/26:0) => CL(12:0/16:0/16:0/26:0) + Cytidine monophosphate + Hydrogen Ion
PG(12:0/16:0) + CDP-DG(16:0/26:1(11Z)) => CL(12:0/16:0/16:0/26:1(11Z)) + Cytidine monophosphate + Hydrogen Ion
PG(12:0/16:0) + CDP-DG(16:0/26:1(9Z)) => CL(12:0/16:0/16:0/26:1(9Z)) + Cytidine monophosphate + Hydrogen Ion
PG(12:0/16:0) + CDP-DG(16:0/28:0) => CL(12:0/16:0/16:0/28:0) + Cytidine monophosphate + Hydrogen Ion
PG(12:0/16:0) + CDP-DG(16:0/28:1(11Z)) => CL(12:0/16:0/16:0/28:1(11Z)) + Cytidine monophosphate + Hydrogen Ion
PG(12:0/16:0) + CDP-DG(16:0/28:1(9Z)) => CL(12:0/16:0/16:0/28:1(9Z)) + Cytidine monophosphate + Hydrogen Ion
PG(12:0/16:0) + CDP-DG(16:1(11Z)/16:1(11Z)) => CL(12:0/16:0/16:1(11Z)/16:1(11Z)) + Cytidine monophosphate + Hydrogen Ion
PG(12:0/16:0) + CDP-DG(16:1(11Z)/16:1(9Z)) => CL(12:0/16:0/16:1(11Z)/16:1(9Z)) + Cytidine monophosphate + Hydrogen Ion
PG(12:0/16:0) + CDP-DG(16:1(11Z)/18:0) => CL(12:0/16:0/16:1(11Z)/18:0) + Cytidine monophosphate + Hydrogen Ion
PG(12:0/16:0) + CDP-DG(16:1(11Z)/18:1(11Z)) => CL(12:0/16:0/16:1(11Z)/18:1(11Z)) + Cytidine monophosphate + Hydrogen Ion
PG(12:0/16:0) + CDP-DG(16:1(11Z)/18:1(9Z)) => CL(12:0/16:0/16:1(11Z)/18:1(9Z)) + Cytidine monophosphate + Hydrogen Ion
PG(12:0/16:0) + CDP-DG(16:1(11Z)/20:0) => CL(12:0/16:0/16:1(11Z)/20:0) + Cytidine monophosphate + Hydrogen Ion
PG(12:0/16:0) + CDP-DG(16:1(11Z)/20:1(11Z)) => CL(12:0/16:0/16:1(11Z)/20:1(11Z)) + Cytidine monophosphate + Hydrogen Ion
PG(12:0/16:0) + CDP-DG(16:1(11Z)/20:1(13Z)) => CL(12:0/16:0/16:1(11Z)/20:1(13Z)) + Cytidine monophosphate + Hydrogen Ion
PG(12:0/16:0) + CDP-DG(16:1(11Z)/22:0) => CL(12:0/16:0/16:1(11Z)/22:0) + Cytidine monophosphate + Hydrogen Ion
PG(12:0/16:0) + CDP-DG(16:1(11Z)/22:1(11Z)) => CL(12:0/16:0/16:1(11Z)/22:1(11Z)) + Cytidine monophosphate + Hydrogen Ion
PG(12:0/16:0) + CDP-DG(16:1(11Z)/22:1(9Z)) => CL(12:0/16:0/16:1(11Z)/22:1(9Z)) + Cytidine monophosphate + Hydrogen Ion
PG(12:0/16:0) + CDP-DG(16:1(11Z)/24:0) => CL(12:0/16:0/16:1(11Z)/24:0) + Cytidine monophosphate + Hydrogen Ion
PG(12:0/16:0) + CDP-DG(16:1(11Z)/24:1(11Z)) => CL(12:0/16:0/16:1(11Z)/24:1(11Z)) + Cytidine monophosphate + Hydrogen Ion
PG(12:0/16:0) + CDP-DG(16:1(11Z)/24:1(9Z)) => CL(12:0/16:0/16:1(11Z)/24:1(9Z)) + Cytidine monophosphate + Hydrogen Ion